Penicillin and cephalosporin biosynthesis in Escherichia coli O26:H11 (strain 11368 / EHEC)
Subsystem of Path2Models BMID000000141297, a genome-scale metabolic model of Escherichia coli O26:H11 (strain 11368 / EHEC). It holds 1 reaction and 1 gene.
The model assigns no subsystems; reactions are grouped by the KEGG pathway of their KEGG reaction, so a group may be only a fragment of its pathway. Arrows are two-way because the pipeline did not curate directions.

- H2O + penicillin ⇌ penicilloic acid in the intracellular. Penicillin hydrolase (EC 3.5.2.6), encoded by ECO26_5319.